# De Novo Triacylglycerol Biosynthesis TG(16:1(9Z)/24:1(15Z)/20:5(5Z,8Z,11Z,14Z,17Z)) (PW137069)

Organism: Mus musculus
Category: Metabolic
Propagated by homology from PW022313

## Reactions among these elements
1. Dihydroxyacetone phosphate + NADH => Glycerol 3-phosphate + NAD; enzyme: Glycerol-3-phosphate dehydrogenase [NAD(+)], cytoplasmic (Gpd1)
2. Palmitoleyl-CoA + Glycerol 3-phosphate => Coenzyme A + LysoPA(16:1(9Z)/0:0); enzyme: Glycerol-3-phosphate acyltransferase (Gpam), glycerol-3-phosphate acyltransferase
3. LysoPA(16:1(9Z)/0:0) + Nervonoyl-CoA => Coenzyme A + PA(16:1(9Z)/24:1(15Z)); enzyme: 1-Acyl-sn-glycerol-3-phosphate acyltransferase (Agpat2)
4. PA(16:1(9Z)/24:1(15Z)) + Water => DG(16:1(9Z)/24:1(15Z)/0:0) + Phosphate; enzyme: Phosphatidate phosphatase (Lpin1)
5. DG(16:1(9Z)/24:1(15Z)/0:0) + Eicosapentaenoyl-CoA => TG(16:1(9Z)/24:1(15Z)/20:5(5Z,8Z,11Z,14Z,17Z)) + Coenzyme A; enzyme: Diacylglycerol O-acyltransferase

## Proteins
Glycerol-3-phosphate dehydrogenase [NAD(+)], cytoplasmic (Gpd1, P13707); Glycerol-3-phosphate dehydrogenase [NAD(+)], cytoplasmic (Gpd1, Q5DTS5); Glycerol-3-phosphate acyltransferase; 1-acyl-sn-glycerol-3-phosphate acyltransferase

## Genes in the diagram
Gpam, Agpat1, Lpin1, Dgat1

## Metabolites
Coenzyme A; DG(16:1(9Z)/24:1(15Z)/0:0); Dihydroxyacetone phosphate; Eicosapentaenoyl-CoA; Glycerol 3-phosphate; Hydrogen Ion; LysoPA(16:1(9Z)/0:0); NAD; NADH; Nervonoyl-CoA; PA(16:1(9Z)/24:1(15Z)); Palmitoleyl-CoA; Phosphate; TG(16:1(9Z)/24:1(15Z)/20:5(5Z,8Z,11Z,14Z,17Z)); Water

## Description
A triglyceride (TG, triacylglycerol, TAG, or triacylglyceride) is an ester derived from glycerol and three fatty acids. Triglycerides are the main constituents of body fat in humans and other animals, as well as vegetable fat. They are also present in the blood to enable the bidirectional transference of adipose fat and blood glucose from the liver, and are a major component of human skin oils. (Wikipedia) De novo biosynthesis of triglycerides is also known as the phosphatidic acid pathway, and it is mainly associated with the liver and adipose tissue. All membrane-localized enzymes are coloured dark green in the image. First, dihydroxyacetone phosphate (or glycerone phosphate) from glycolysis is used by the cytosolic enzyme glycerol-3-phosphate dehydrogenase [NAD(+)] to synthesize sn-glycerol 3-phosphate. Second, the mitochondrial outer membrane enzyme glycerol-3-phosphate acyltransferase esterifies an acyl-group to the sn-1 position of sn-glycerol 3-phosphate to form 1-acyl-sn-glycerol 3-phosphate (lysophosphatidic acid or LPA). The next three steps are localized to the endoplasmic reticulum membrane. The enzyme 1-acyl-sn-glycerol-3-phosphate acyltransferase converts LPA into phosphatidic acid (1,2-diacyl-sn-glycerol 3-phosphate) by esterifying an acyl-group to the sn-2 position of the glycerol backbone. Next, magnesium-dependent phosphatidate phosphatase catalyzes the conversion of phosphatidic acid into diacylglycerol. Last, the enzyme diacylglycerol O-acyltransferase synthesizes triacylglycerol from diacylglycerol and a fatty acyl-CoA.